Cofactor and Prosthetic Group Biosynthesis in an organism or community that the file does not name
Subsystem of LF_bin_27_pep (JianfengLiu1/Biohydrogen_GEMs_iMeta), a genome-scale metabolic model of an organism or community that the file does not name. It holds 65 reactions and 29 genes.
The model file names no subsystems; reactions are grouped by the subsystem or pathway that their identifiers have in BiGG, VMH, KEGG or MetaCyc, so a group may be only a fragment of its pathway.

1. 4-Hydroxy-L-threonine kinase, EC 2.7.1
   4-Hydroxy-L-threonine + ATP → ADP + H+ + O-Phospho-4-hydroxy-L-threonine  (cytosol)
   Rhea 28787, 28788; MetaNetX MNXR95023

2. O-Phospho-4-hydroxy-L-threonine:2-oxoglutarate aminotransferase, EC 2.6.1.52
   L-Glutamate + 2-Oxo-3-hydroxy-4-phosphobutanoate ⇌ 2-Oxoglutarate + O-Phospho-4-hydroxy-L-threonine  (cytosol)
   Rhea 16573, 16574; KEGG R05085; MetaNetX MNXR102169

3. Pyridoxine 5'-phosphate synthase
   1-deoxy-D-xylulose 5-phosphate + Nicotinamide adenine dinucleotide + O-Phospho-4-hydroxy-L-threonine → CO2 + 2 H2O + H+ + Nicotinamide adenine dinucleotide - reduced + Pyridoxine 5'-phosphate + Phosphate  (cytosol)
   Genes: LF_bin_27_GM001267
   MetaNetX MNXR102439

4. Pyridoxine 5'-phosphate oxidase (anaerboic
   Nicotinamide adenine dinucleotide + Pyridoxine 5'-phosphate → H+ + Nicotinamide adenine dinucleotide - reduced + Pyridoxal 5'-phosphate  (cytosol)
   MetaNetX MNXR102437

5. Pyridoxal 5-phosphate synthase, EC 4.3.3.6
   Glyceraldehyde 3-phosphate + L-Glutamine + D-Ribulose 5-phosphate ⇌ L-Glutamate + 3 H2O + H+ + Phosphate + Pyridoxal 5'-phosphate  (cytosol)
   KEGG R07456; MetaNetX MNXR103369

6. Dihydrofolate synthase, EC 6.3.2.12, 6.3.2.17
   ATP + Dihydropteroate + L-Glutamate → ADP + 7,8-Dihydrofolate + H+ + Phosphate  (cytosol)
   Genes: LF_bin_27_GM001758
   Rhea 23584, 23585; KEGG R02237; MetaNetX MNXR140043

7. Dihydrofolate reductase, EC 1.5.1.3
   7,8-Dihydrofolate + H+ + Nicotinamide adenine dinucleotide phosphate - reduced ⇌ Nicotinamide adenine dinucleotide phosphate + 5,6,7,8-Tetrahydrofolate  (cytosol)
   Genes: LF_bin_27_GM001381 or LF_bin_27_GM002044
   Rhea 15009, 15010; KEGG R00939; MetaNetX MNXR97401

8. Glutamyl-tRNA synthetase, EC 6.1.1.17, 6.1.1.24
   ATP + L-Glutamate + TRNA (Glu) → AMP + L-Glutamyl-tRNA(Glu) + Diphosphate  (cytosol)
   Genes: LF_bin_27_GM001615 or LF_bin_27_GM001659
   KEGG R05578; MetaNetX MNXR100295

9. Glutamyl-tRNA reductase, EC 1.2.1.70
   L-Glutamyl-tRNA(Glu) + H+ + Nicotinamide adenine dinucleotide phosphate - reduced → L-Glutamate 1-semialdehyde + Nicotinamide adenine dinucleotide phosphate + TRNA (Glu)  (cytosol)
   KEGG R04109; MetaNetX MNXR100294

10. GSEALD
   L-Glutamate 1-semialdehyde + H2O + Nicotinamide adenine dinucleotide phosphate → L-Glutamate + 2 H+ + Nicotinamide adenine dinucleotide phosphate - reduced  (cytosol)

11. Biotin synthase (ala-L producing)
   L-Cysteine + Dethiobiotin ⇌ L-Alanine + Biotin + 2 H+  (cytosol)
   MetaNetX MNXR96341

12. Biotin synthase, EC 2.8.1.6
   Dethiobiotin + 2 Sulfur ⇌ Biotin + Hydrogen sulfide  (cytosol)
   MetaNetX MNXR138148

13. Glutathione hydralase (periplasmic), EC 3.4.19.13
   Reduced glutathione + H2O → Cys Gly + L-Glutamate  (periplasm)
   Genes: LF_bin_27_GM000980
   Rhea 28807, 28808; KEGG R00494; MetaNetX MNXR100136

14. GTP cyclohydrolase I, EC 3.5.4.16
   GTP + H2O → 2-Amino-4-hydroxy-6-(erythro-1,2,3-trihydroxypropyl)dihydropteridine triphosphate + Formate + H+  (cytosol)
   Genes: LF_bin_27_GM001497
   Rhea 17473, 17474; KEGG R00424; MetaNetX MNXR100453

15. 3-methyl-2-oxobutanoate hydroxymethyltransferase, EC 2.1.2.11
   3-Methyl-2-oxobutanoate + H2O + 5,10-Methylenetetrahydrofolate → 2-Dehydropantoate + 5,6,7,8-Tetrahydrofolate  (cytosol)
   Genes: LF_bin_27_GM000415
   Rhea 11824, 11825; KEGG R01226; MetaNetX MNXR101702

16. 2-dehydropantoate 2-reductase, EC 1.1.1.169
   2-Dehydropantoate + H+ + Nicotinamide adenine dinucleotide phosphate - reduced → Nicotinamide adenine dinucleotide phosphate + (R)-Pantoate  (cytosol)
   Rhea 16233, 16234; KEGG R02472; MetaNetX MNXR97779

17. Pantothenate synthase, EC 6.3.2.1
   Beta-Alanine + ATP + (R)-Pantoate → AMP + H+ + (R)-Pantothenate + Diphosphate  (cytosol)
   Genes: LF_bin_27_GM000991
   Rhea 10912, 10913; KEGG R02473; MetaNetX MNXR102345

18. Pantothenate kinase, EC 2.7.1.33
   ATP + (R)-Pantothenate → D-4'-Phosphopantothenate + ADP + H+  (cytosol)
   Genes: LF_bin_27_GM001788
   Rhea 16373, 16374; KEGG R03018; MetaNetX MNXR103050

19. NAD kinase, EC 2.7.1.23
   ATP + Nicotinamide adenine dinucleotide → ADP + H+ + Nicotinamide adenine dinucleotide phosphate  (cytosol)
   Genes: LF_bin_27_GM000828
   Rhea 18629, 18630; KEGG R00104; MetaNetX MNXR101882

20. NAD nucleosidase, EC 3.2.2.5, 3.2.2.6, 3.5.1.-
   H2O + Nicotinamide adenine dinucleotide → ADPribose + H+ + Nicotinamide  (cytosol)
   Rhea 16301, 16302; KEGG R00102; MetaNetX MNXR101888

21. Nicotinamidase, EC 3.5.1.19
   H2O + Nicotinamide → Nicotinate + Ammonium  (cytosol)
   Genes: LF_bin_27_GM000163
   Rhea 14545, 14546; KEGG R01268; MetaNetX MNXR101977

22. NAD synthase (nh3), EC 6.3.1.5, 6.3.5.1
   ATP + Deamino-NAD+ + Ammonium → AMP + H+ + Nicotinamide adenine dinucleotide + Diphosphate  (cytosol)
   Genes: LF_bin_27_GM001426 or LF_bin_27_GM001814
   Rhea 21188, 21189; KEGG R00189; MetaNetX MNXR101897

23. Naphthoate synthase, EC 4.1.3.36
   O-Succinylbenzoyl-CoA → Coenzyme A + 1,4-Dihydroxy-2-naphthoate  (cytosol)
   Rhea 15525, 15526; KEGG R04150; MetaNetX MNXR102012

24. 1,4-dihydroxy-2-naphthoate octaprenyltransferase, EC 2.5.1.74
   1,4-Dihydroxy-2-naphthoate + H+ + All-trans-Octaprenyl diphosphate → 2-Demethylmenaquinol 8 + CO2 + Diphosphate  (cytosol)
   Rhea 30099, 30100; MetaNetX MNXR97408

25. Phosphopantothenoylcysteine decarboxylase, EC 4.1.1.36
   N-((R)-4-Phosphopantothenoyl)-L-cysteine + H+ → CO2 + Pantetheine 4'-phosphate  (cytosol)
   Rhea 16793, 16794; KEGG R03269; MetaNetX MNXR103098

26. Pantetheine-phosphate adenylyltransferase, EC 2.7.7.3
   ATP + H+ + Pantetheine 4'-phosphate → Dephospho-CoA + Diphosphate  (cytosol)
   Genes: LF_bin_27_GM001260
   Rhea 19801, 19802; KEGG R03035; MetaNetX MNXR95892

27. Dephospho-CoA kinase, EC 2.7.1.24
   ATP + Dephospho-CoA → ADP + Coenzyme A + H+  (cytosol)
   Rhea 18245, 18246; KEGG R00130; MetaNetX MNXR97762

28. Ribosylnicotinamide kinase, EC 2.7.1.22
   ATP + N Ribosylnicotinamide → ADP + H+ + NMN  (cytosol)
   Rhea 14017, 14018; KEGG R02324; MetaNetX MNXR104069

29. Nicotinamide-nucleotide adenylyltransferase, EC 2.7.7.1, 2.7.7.18
   ATP + H+ + NMN → Nicotinamide adenine dinucleotide + Diphosphate  (cytosol)
   Genes: LF_bin_27_GM000298
   Rhea 21360, 21361; KEGG R00137; MetaNetX MNXR95841

30. Nicotinamide-nucleotide amidase, EC 3.5.1.42
   H2O + NMN → Ammonium + Nicotinate D-ribonucleotide  (cytosol)
   Genes: LF_bin_27_GM001566
   Rhea 12400, 12401; KEGG R02322; MetaNetX MNXR101969

31. 4-aminobenzoate synthase, EC 4.1.3.38
   4-amino-4-deoxychorismate → 4-Aminobenzoate + H+ + Pyruvate  (cytosol)
   Rhea http://identifiers.org/rhea/16201,http://identifiers.org/rhea/16202,http://identifiers.org/rhea/16203,http://identifiers.org/rhea/16204

32. 1-deoxy-D-xylulose 5-phosphate synthase, EC 2.2.1.7
   Glyceraldehyde 3-phosphate + H+ + Pyruvate → CO2 + 1-deoxy-D-xylulose 5-phosphate  (cytosol)
   Rhea 12605, 12606; KEGG R05636; MetaNetX MNXR97831

33. 1-deoxy-D-xylulose reductoisomerase, EC 1.1.1.267
   1-deoxy-D-xylulose 5-phosphate + H+ + Nicotinamide adenine dinucleotide phosphate - reduced → 2-C-methyl-D-erythritol 4-phosphate + Nicotinamide adenine dinucleotide phosphate  (cytosol)
   Genes: LF_bin_27_GM001586
   Rhea 13717, 13718; KEGG R05688; MetaNetX MNXR97830

34. 2-C-methyl-D-erythritol 4-phosphate cytidylyltransferase, EC 2.7.7.60
   2-C-methyl-D-erythritol 4-phosphate + CTP + H+ → 4-(cytidine 5'-diphospho)-2-C-methyl-D-erythritol + Diphosphate  (cytosol)
   Genes: LF_bin_27_GM000779
   Rhea 13429, 13430; KEGG R05633; MetaNetX MNXR96807

35. 4-(cytidine 5'-diphospho)-2-C-methyl-D-erythritol kinase, EC 2.7.1.148
   4-(cytidine 5'-diphospho)-2-C-methyl-D-erythritol + ATP → 2-phospho-4-(cytidine 5'-diphospho)-2-C-methyl-D-erythritol + ADP + H+  (cytosol)
   Genes: LF_bin_27_GM001774
   Rhea 18437, 18438; KEGG R05634; MetaNetX MNXR96558

36. 2-C-methyl-D-erythritol 2,4-cyclodiphosphate synthase, EC 4.6.1.12
   2-phospho-4-(cytidine 5'-diphospho)-2-C-methyl-D-erythritol → 2-C-methyl-D-erythritol 2,4-cyclodiphosphate + CMP  (cytosol)
   Genes: LF_bin_27_GM001034
   Rhea 23864, 23865; KEGG R05637; MetaNetX MNXR101424

37. 2C-methyl-D-erythritol 2,4 cyclodiphosphate dehydratase
   2-C-methyl-D-erythritol 2,4-cyclodiphosphate + Nicotinamide adenine dinucleotide - reduced → 1-hydroxy-2-methyl-2-(E)-butenyl 4-diphosphate + H2O + Nicotinamide adenine dinucleotide  (cytosol)
   Genes: LF_bin_27_GM001588
   MetaNetX MNXR101448

38. 1-hydroxy-2-methyl-2-(E)-butenyl 4-diphosphate reductase (dmpp), EC 1.17.1.2
   1-hydroxy-2-methyl-2-(E)-butenyl 4-diphosphate + H+ + Nicotinamide adenine dinucleotide - reduced → Dimethylallyl diphosphate + H2O + Nicotinamide adenine dinucleotide  (cytosol)
   MetaNetX MNXR97524

39. Dimethylallyltranstransferase, EC 2.5.1.1
   Dimethylallyl diphosphate + Isopentenyl diphosphate → Geranyl diphosphate + Diphosphate  (cytosol)
   Genes: LF_bin_27_GM000493
   Rhea 22408, 22409; KEGG R01658; MetaNetX MNXR97512

40. Geranyltranstransferase, EC 2.5.1.10
   Geranyl diphosphate + Isopentenyl diphosphate → Farnesyl diphosphate + Diphosphate  (cytosol)
   Genes: LF_bin_27_GM000493
   Rhea 19361, 19362; KEGG R02003; MetaNetX MNXR99634

41. Octaprenyl pyrophosphate synthase, EC 2.5.1.90
   Farnesyl diphosphate + 5 Isopentenyl diphosphate → All-trans-Octaprenyl diphosphate + 5 Diphosphate  (cytosol)
   Rhea 27798, 27799; KEGG R09248; MetaNetX MNXR102153

42. Undecaprenyl diphosphate synthase, EC 2.5.1.31
   Farnesyl diphosphate + 8 Isopentenyl diphosphate + H+ → 8 Diphosphate + Undecaprenyl diphosphate  (cytosol)
   Genes: LF_bin_27_GM001420
   MetaNetX MNXR105043

43. 1-hydroxy-2-methyl-2-(E)-butenyl 4-diphosphate reductase (ipdp), EC 1.17.1.2
   1-hydroxy-2-methyl-2-(E)-butenyl 4-diphosphate + H+ + Nicotinamide adenine dinucleotide - reduced → H2O + Isopentenyl diphosphate + Nicotinamide adenine dinucleotide  (cytosol)
   Genes: LF_bin_27_GM000991
   MetaNetX MNXR100874

44. 4-amino-2-methyl-5-phosphomethylpyrimidine synthetase
   5-amino-1-(5-phospho-D-ribosyl)imidazole + H2O → 4-Amino-2-methyl-5-phosphomethylpyrimidine + 2 Formate + 4 H+  (cytosol)

45. Phosphomethylpyrimidine kinase, EC 2.7.4.7
   4-Amino-2-methyl-5-phosphomethylpyrimidine + ATP → 2-Methyl-4-amino-5-hydroxymethylpyrimidine diphosphate + ADP  (cytosol)

46. Thiamine-phosphate diphosphorylase, EC 2.5.1.3
   2-Methyl-4-amino-5-hydroxymethylpyrimidine diphosphate + 4-Methyl-5-(2-phosphoethyl)-thiazole + H+ → Diphosphate + Thiamin monophosphate  (cytosol)
   Rhea http://identifiers.org/rhea/22328,http://identifiers.org/rhea/22329,http://identifiers.org/rhea/22330,http://identifiers.org/rhea/22331

47. Thiamine-phosphate kinase, EC 2.7.4.16
   Thiamin monophosphate + ATP → ADP + Thiamine diphosphate  (cytosol)
   Rhea http://identifiers.org/rhea/15913,http://identifiers.org/rhea/15914,http://identifiers.org/rhea/15915,http://identifiers.org/rhea/15916

48. L-aspartate oxidase, EC 1.5.99
   L-Aspartate + Fumarate → Iminoaspartate + H+ + Succinate  (cytosol)
   Rhea http://identifiers.org/rhea/30043,http://identifiers.org/rhea/30044,http://identifiers.org/rhea/30045,http://identifiers.org/rhea/30046

49. Quinolinate synthase, EC 2.5.1.72
   Dihydroxyacetone phosphate + Iminoaspartate → 2 H2O + Phosphate + Quinolinate  (cytosol)
   Rhea http://identifiers.org/rhea/25888,http://identifiers.org/rhea/25889,http://identifiers.org/rhea/25890,http://identifiers.org/rhea/25891

50. Nicotinate-nucleotide diphosphorylase (carboxylating), EC 2.4.2.19
   Quinolinate + 2 H+ + 5-Phospho-alpha-D-ribose 1-diphosphate → CO2 + Nicotinate D-ribonucleotide + Diphosphate  (cytosol)
   Rhea http://identifiers.org/rhea/12733,http://identifiers.org/rhea/12734,http://identifiers.org/rhea/12735,http://identifiers.org/rhea/12736

51. L-aspartate oxidase, EC 1.5.99
   L-Aspartate + Fumarate → Iminoaspartate + Succinate  (cytosol)
   Rhea http://identifiers.org/rhea/30043,http://identifiers.org/rhea/30044,http://identifiers.org/rhea/30045,http://identifiers.org/rhea/30046

52. Chorismate pyruvate lyase, EC 4.1.3.40
   Chorismate → 4-Hydroxybenzoate + Pyruvate  (cytosol)

53. 3,4-Dihydroxy-2-butanone-4-phosphate synthase, EC 4.1.99.12
   D-Ribulose 5-phosphate → 3,4-dihydroxy-2-butanone 4-phosphate + Formate  (cytosol)

54. Riboflavin synthase, EC 2.5.1.78, 2.5.1.9
   4-(1-D-Ribitylamino)-5-aminouracil + 3,4-dihydroxy-2-butanone 4-phosphate → 6,7-Dimethyl-8-(1-D-ribityl)lumazine + 2 H2O + Phosphate  (cytosol)

55. Riboflavin synthase, EC 2.5.1.9
   2 6,7-Dimethyl-8-(1-D-ribityl)lumazine → 4-(1-D-Ribitylamino)-5-aminouracil + Riboflavin C17H20N4O6  (cytosol)

56. Riboflavin kinase, EC 2.7.1.26
   ATP + Riboflavin C17H20N4O6 → ADP + FMN C17H19N4O9P + H+  (cytosol)
   Rhea 14357, 14358; KEGG R00549; MetaNetX MNXR103429

57. FMN adenylyltransferase, EC 2.7.7.2
   ATP + FMN C17H19N4O9P + H+ → Flavin adenine dinucleotide oxidized + Diphosphate  (cytosol)
   Genes: LF_bin_27_GM000481
   Rhea 17237, 17238; KEGG R00161; MetaNetX MNXR95501

58. FMN reductase, EC 1.5.1.-, 1.5.1.38, 1.5.1.39
   FMN C17H19N4O9P + H+ + Nicotinamide adenine dinucleotide phosphate - reduced → Reduced FMN + Nicotinamide adenine dinucleotide phosphate  (cytosol)
   Genes: LF_bin_27_GM000050
   Rhea 21624, 21625; KEGG R05706; MetaNetX MNXR99597

59. MNXR18583
   Reduced FMN + H+ + Nicotinamide adenine dinucleotide - reduced + O2 → Barbiturate + 5,6-Dimethylbenzimidazole + D-Erythrose 4-phosphate + H2O + Nicotinamide adenine dinucleotide  (cytosol)

60. Erythrose 4-phosphate dehydrogenase, EC 1.2.1.72
   D-Erythrose 4-phosphate + H2O + Nicotinamide adenine dinucleotide ⇌ 4-Phospho-D-erythronate + 2 H+ + Nicotinamide adenine dinucleotide - reduced  (cytosol)
   Genes: LF_bin_27_GM002032
   Rhea 12056, 12057; KEGG R01825; MetaNetX MNXR97842

61. Erythronate 4-phosphate (4per) dehydrogenase, EC 1.1.1.290
   4-Phospho-D-erythronate + Nicotinamide adenine dinucleotide ⇌ H+ + Nicotinamide adenine dinucleotide - reduced + 2-Oxo-3-hydroxy-4-phosphobutanoate  (cytosol)
   Genes: LF_bin_27_GM000975
   Rhea 18829, 18830; KEGG R04210; MetaNetX MNXR102495

62. GTP cyclohydrolase II (25drapp), EC 3.5.4.25
   GTP + 3 H2O → 2,5-Diamino-6-(ribosylamino)-4-(3H)-pyrimidinone 5'-phosphate + Formate + 2 H+ + Diphosphate  (cytosol)

63. Diaminohydroxyphosphoribosylaminopryrimidine deaminase (25drapp), EC 3.5.4.26
   2,5-Diamino-6-(ribosylamino)-4-(3H)-pyrimidinone 5'-phosphate + H2O + H+ → 5-Amino-6-(5'-phosphoribosylamino)uracil + Ammonium  (cytosol)

64. 5-amino-6-(5-phosphoribosylamino)uracil reductase, EC 1.1.1.193
   5-Amino-6-(5'-phosphoribosylamino)uracil + H+ + Nicotinamide adenine dinucleotide phosphate - reduced → 5-Amino-6-(5'-phosphoribitylamino)uracil + Nicotinamide adenine dinucleotide phosphate  (cytosol)

65. Pyrimidine phosphatase, EC 3.1.3.-, 3.1.3.104
   5-Amino-6-(5'-phosphoribitylamino)uracil + H2O → 4-(1-D-Ribitylamino)-5-aminouracil + Phosphate  (cytosol)

Genes: LF_bin_27_GM001774, LF_bin_27_GM001381, LF_bin_27_GM002044, LF_bin_27_GM001758, LF_bin_27_GM000493, LF_bin_27_GM001586, LF_bin_27_GM002032, LF_bin_27_GM000481, LF_bin_27_GM000050, LF_bin_27_GM001615, LF_bin_27_GM001659, LF_bin_27_GM000980, LF_bin_27_GM001497, LF_bin_27_GM000991, LF_bin_27_GM001588, LF_bin_27_GM001034, LF_bin_27_GM000779, LF_bin_27_GM000415, LF_bin_27_GM000828, LF_bin_27_GM001426, LF_bin_27_GM001814, LF_bin_27_GM000298, LF_bin_27_GM001566, LF_bin_27_GM000163, LF_bin_27_GM001267, LF_bin_27_GM000975, LF_bin_27_GM001788, LF_bin_27_GM001260, LF_bin_27_GM001420